One subsystem of SRR9219907.asm1 (Gibbons-Lab/2021_microbiome_course_data), a genome-scale metabolic model of an organism or community that the file does not name: 7 reactions and 8 genes.
The model file names no subsystems; reactions are grouped by the subsystem or pathway that their identifiers have in BiGG, VMH, KEGG or MetaCyc, so a group may be only a fragment of its pathway.

1. Iron transport from ferric dicitrate via ABC system  periplasm
   ATP [cytosol] + Fe(III)dicitrate [periplasm] + H2O [cytosol] → ADP [cytosol] + Fe(III)dicitrate [cytosol] + H+ [cytosol] + Phosphate [cytosol]
   Genes: k141_1055_51 or (k141_1098_48 and k141_162_40)

2. Ferric dicitrate chelation
   2 Citrate + Iron (Fe3+) ⇌ Fe(III)dicitrate  (cytosol)
   Genes: none (spontaneous)

3. Ferric dicitrate reductase  fmn
   2 Fe(III)dicitrate + Reduced FMN → 4 Citrate + 2 Fe2+ + FMN C17H19N4O9P + 2 H+  (cytosol)
   Genes: k141_547_44

4. Ferrypioverdine  Pputida specific  Ton dependent transport
   Ferrypyoverdine P putida KT2440 specific [extracellular space] + H+ [periplasm] → Ferrypyoverdine P putida KT2440 specific [periplasm] + H+ [cytosol]
   Genes: k141_736_60 and k141_736_61 and k141_952_71

5. Ferrypyoverdine  dissociation reduction  Pputida specific
   2 Ferrypyoverdine P putida KT2440 specific + Reduced pyrroloquinoline-quinone ⇌ 2 Fe2+ + 2 H+ + Pyrroloquinoline-quinone + 2 Pyoverdine P putida specific  (periplasm)

6. Pyoverdine export system
   ATP [cytosol] + H2O [cytosol] + Pyoverdine P putida specific [periplasm] → ADP [cytosol] + H+ [cytosol] + Phosphate [cytosol] + Pyoverdine P putida specific [extracellular space]
   Genes: k141_222_5

7. Ferripyoverdine complex formation  P putida KT2440 specific
   Iron (Fe3+) + Pyoverdine P putida specific ⇌ Ferrypyoverdine P putida KT2440 specific  (extracellular space)
   Genes: none (spontaneous)

Genes: k141_1055_51, k141_1098_48, k141_162_40, k141_547_44, k141_736_60, k141_736_61, k141_952_71, k141_222_5

Subsystem: Iron uptake and metabolism